Pathway: Metabolic pathways - Marinithermus hydrothermalis (part 4 of 6)
KEGG pathway mhd01100
Organism: Marinithermus hydrothermalis (Prokaryotes > Bacteria > Deinococcota > Marinithermus)
Projected from a reference pathway through KEGG orthologs, so not all of it need apply to this organism.

Phenylalanine biosynthesis, chorismate => phenylpyruvate => phenylalanine (module M00024, partly present):
3. Phenylpyruvate <=> L-Phenylalanine. L-Phenylalanine + 2-Oxoglutarate <=> Phenylpyruvate + L-Glutamate (R00694, EC 2.6.1.1, 2.6.1.9). Catalysed by aspartate aminotransferase: Marky_0033; histidinol-phosphate aminotransferase: Marky_0647.

Tyrosine biosynthesis, chorismate => HPP => tyrosine (module M00025, partly present):
1. Chorismate <=> Prephenate. Reaction R01715 (Marky_1170, Marky_0119), as in step 1 of module M00024.
2. Prephenate <=> 3-(4-Hydroxyphenyl)pyruvate. Prephenate + NAD+ <=> 3-(4-Hydroxyphenyl)pyruvate + CO2 + NADH + H+ (R01728, EC 1.3.1.12). Catalysed by prephenate dehydrogenase: Marky_1145.
3. 3-(4-Hydroxyphenyl)pyruvate <=> L-Tyrosine. L-Tyrosine + 2-Oxoglutarate <=> 3-(4-Hydroxyphenyl)pyruvate + L-Glutamate (R00734, EC 2.6.1.1, 2.6.1.9). Catalysed by aspartate aminotransferase: Marky_0033; histidinol-phosphate aminotransferase: Marky_0647.

GABA (gamma-Aminobutyrate) shunt (module M00027, partly present):
1. L-Glutamate <=> 4-Aminobutanoate. Reaction R00261. No gene is listed for this step.
2. 4-Aminobutanoate <=> Succinate semialdehyde. 4-Aminobutanoate + 2-Oxoglutarate <=> Succinate semialdehyde + L-Glutamate (R01648, EC 2.6.1.19). Catalysed by 4-aminobutyrate aminotransferase: Marky_1080.
3. Succinate semialdehyde <=> Succinate. Succinate semialdehyde + NAD+ + H2O <=> Succinate + NADH + H+ (R00713, EC 1.2.1.16). Catalysed by succinate-semialdehyde dehydrogenase / glutarate-semialdehyde dehydrogenase: Marky_0935. Alternatively: Succinate semialdehyde + NADP+ + H2O <=> Succinate + NADPH + H+ (R00714, EC 1.2.1.16, 1.2.1.79). Catalysed by succinate-semialdehyde dehydrogenase / glutarate-semialdehyde dehydrogenase: Marky_0935.

C10-C20 isoprenoid biosynthesis, bacteria (module M00364, partly present):
1. Dimethylallyl diphosphate + Isopentenyl diphosphate <=> Geranyl diphosphate. Dimethylallyl diphosphate + Isopentenyl diphosphate <=> Diphosphate + Geranyl diphosphate (R01658, EC 2.5.1.1). Catalysed by geranylgeranyl diphosphate synthase, type II: Marky_0055.
2. Geranyl diphosphate + Isopentenyl diphosphate <=> trans,trans-Farnesyl diphosphate. Geranyl diphosphate + Isopentenyl diphosphate <=> Diphosphate + trans,trans-Farnesyl diphosphate (R02003, EC 2.5.1.10). Catalysed by geranylgeranyl diphosphate synthase, type II: Marky_0055.
3. trans,trans-Farnesyl diphosphate + Isopentenyl diphosphate <=> Geranylgeranyl diphosphate. trans,trans-Farnesyl diphosphate + Isopentenyl diphosphate <=> Diphosphate + Geranylgeranyl diphosphate (R02061, EC 2.5.1.29). Catalysed by geranylgeranyl diphosphate synthase, type II: Marky_0055.

Polyamine biosynthesis, arginine => agmatine => putrescine => spermidine (module M00133, partly present):
1. L-Arginine <=> Agmatine. L-Arginine <=> Agmatine + CO2 (R00566, EC 4.1.1.19). Catalysed by arginine decarboxylase: Marky_0622.
2. Agmatine <=> Putrescine. Reaction R01157. No gene is listed for this step.
3. New starting compound: S-Adenosyl-L-methionine <=> S-Adenosylmethioninamine. S-Adenosyl-L-methionine + H+ <=> S-Adenosylmethioninamine + CO2 (R00178, EC 4.1.1.50). Catalysed by S-adenosylmethionine decarboxylase: Marky_1409, Marky_1619.
4. S-Adenosylmethioninamine + Putrescine <=> Spermidine. S-Adenosylmethioninamine + Putrescine <=> 5'-Methylthioadenosine + Spermidine (R01920, EC 2.5.1.16). Catalysed by spermidine synthase: Marky_1408.

C1-unit interconversion, prokaryotes (module M00140, partly present):
1. Tetrahydrofolate <=> 5,10-Methylenetetrahydrofolate. Reaction R00945 (Marky_0482), as in step 1 of module M00346.
2. 5,10-Methylenetetrahydrofolate <=> 5,10-Methenyltetrahydrofolate. 5,10-Methylenetetrahydrofolate + NADP+ <=> 5,10-Methenyltetrahydrofolate + NADPH (R01220, EC 1.5.1.5). Catalysed by methylenetetrahydrofolate dehydrogenase (NADP+) / methenyltetrahydrofolate cyclohydrolase: Marky_0823.
3. 5,10-Methenyltetrahydrofolate <=> 10-Formyltetrahydrofolate. 5,10-Methenyltetrahydrofolate + H2O <=> 10-Formyltetrahydrofolate + H+ (R01655, EC 3.5.4.9). Catalysed by methylenetetrahydrofolate dehydrogenase (NADP+) / methenyltetrahydrofolate cyclohydrolase: Marky_0823.
4. 10-Formyltetrahydrofolate <=> Tetrahydrofolate. Reaction R00943. No gene is listed for this step.

Histidine degradation, histidine => N-formiminoglutamate => glutamate (module M00045, partly present):
1. L-Histidine <=> Urocanate. L-Histidine <=> Urocanate + Ammonia (R01168, EC 4.3.1.3). Catalysed by histidine ammonia-lyase: Marky_1006.
2. Urocanate <=> 4-Imidazolone-5-propanoate. 4-Imidazolone-5-propanoate <=> Urocanate + H2O (R02914, EC 4.2.1.49). Catalysed by urocanate hydratase: Marky_2057.
3. 4-Imidazolone-5-propanoate <=> N-Formimino-L-glutamate. 4-Imidazolone-5-propanoate + H2O <=> N-Formimino-L-glutamate (R02288, EC 3.5.2.7). Catalysed by imidazolonepropionase: Marky_2056.
4. N-Formimino-L-glutamate <=> N-Formyl-L-glutamate. Reaction R02286. No gene is listed for this step.
5. N-Formyl-L-glutamate <=> L-Glutamate. Reaction R00525. No gene is listed for this step.

Assimilatory sulfate reduction, sulfate => H2S (module M00176, partly present):
1. Sulfate <=> Adenylyl sulfate. ATP + Sulfate <=> Diphosphate + Adenylyl sulfate (R00529, EC 2.7.7.4). Catalysed by sulfate adenylyltransferase: Marky_1832, Marky_1865.
2. Adenylyl sulfate <=> 3'-Phosphoadenylyl sulfate. ATP + Adenylyl sulfate <=> ADP + 3'-Phosphoadenylyl sulfate (R00509, EC 2.7.1.25). Catalysed by adenylylsulfate kinase: Marky_1831.
3. 3'-Phosphoadenylyl sulfate <=> Sulfite. Thioredoxin + 3'-Phosphoadenylyl sulfate <=> Thioredoxin disulfide + Sulfite + Adenosine 3',5'-bisphosphate (R02021, EC 1.8.4.8). Catalysed by phosphoadenosine phosphosulfate reductase: Marky_1868.
4. Sulfite <=> Hydrogen sulfide. Reaction R00858 or R00859. No gene is listed for this step.

Homoprotocatechuate degradation, homoprotocatechuate => 2-oxohept-3-enedioate (module M00533, partly present):
1. 3,4-Dihydroxyphenylacetate <=> 2-Hydroxy-5-carboxymethylmuconate semialdehyde. Reaction R03303. No gene is listed for this step.
2. 2-Hydroxy-5-carboxymethylmuconate semialdehyde <=> 5-Carboxymethyl-2-hydroxymuconate. 2-Hydroxy-5-carboxymethylmuconate semialdehyde + NAD+ + H2O <=> 5-Carboxymethyl-2-hydroxymuconate + NADH + H+ (R04418, EC 1.2.1.60). Catalysed by 5-carboxymethyl-2-hydroxymuconic-semialdehyde dehydrogenase: Marky_1263.
3. 5-Carboxymethyl-2-hydroxymuconate <=> 5-Carboxy-2-oxohept-3-enedioate. Reaction R04379. No gene is listed for this step.
4. 5-Carboxy-2-oxohept-3-enedioate <=> 2-Hydroxyhepta-2,4-dienedioate. 5-Carboxy-2-oxohept-3-enedioate <=> 2-Hydroxyhepta-2,4-dienedioate + CO2 (R04380, EC 4.1.1.68). Catalysed by 5-oxopent-3-ene-1,2,5-tricarboxylate decarboxylase / 2-hydroxyhepta-2,4-diene-1,7-dioate isomerase: Marky_1262.
5. 2-Hydroxyhepta-2,4-dienedioate <=> 2-Oxohept-3-enedioate. 2-Oxohept-3-enedioate <=> 2-Hydroxyhepta-2,4-dienedioate (R04134, EC 5.3.3.-). Catalysed by 5-oxopent-3-ene-1,2,5-tricarboxylate decarboxylase / 2-hydroxyhepta-2,4-diene-1,7-dioate isomerase: Marky_1262.

Isoleucine biosynthesis, pyruvate => 2-oxobutanoate (module M00535, partly present):
1. Pyruvate <=> (R)-2-Methylmalate. Reaction R07399. No gene is listed for this step.
2. (R)-2-Methylmalate <=> 2-Methylmaleate. (R)-2-Methylmalate <=> 2-Methylmaleate + H2O (R03896, EC 4.2.1.35). Catalysed by 3-isopropylmalate/(R)-2-methylmalate dehydratase large subunit: Marky_0954; 3-isopropylmalate/(R)-2-methylmalate dehydratase small subunit: Marky_0953.
3. 2-Methylmaleate <=> D-erythro-3-Methylmalate. 2-Methylmaleate + H2O <=> D-erythro-3-Methylmalate (R03898, EC 4.2.1.35). Catalysed by 3-isopropylmalate/(R)-2-methylmalate dehydratase large subunit: Marky_0954; 3-isopropylmalate/(R)-2-methylmalate dehydratase small subunit: Marky_0953.
4. D-erythro-3-Methylmalate <=> 2-Oxobutanoate. 2-Oxobutanoate + CO2 + NADH + H+ <=> D-erythro-3-Methylmalate + NAD+ (R00994, EC 1.1.1.85). Catalysed by 3-isopropylmalate dehydrogenase: Marky_0952.

Dissimilatory nitrate reduction, nitrate => ammonia (module M00530, partly present):
1. Nitrate <=> Nitrite. Nitrite + Acceptor + H2O <=> Nitrate + Reduced acceptor (R00798, EC 1.7.99.-). Catalysed by nitrate reductase / nitrite oxidoreductase, alpha subunit: Marky_1848; nitrate reductase / nitrite oxidoreductase, beta subunit: Marky_1847; nitrate reductase gamma subunit: Marky_1845; nitrate reductase (cytochrome): Marky_1807; nitrate reductase (cytochrome), electron transfer subunit: Marky_1808. Alternatively: Nitrate + Hydroquinone <=> Nitrite + Quinone + H2O (R09497, EC 1.7.5.1). Catalysed by nitrate reductase / nitrite oxidoreductase, alpha subunit: Marky_1848; nitrate reductase / nitrite oxidoreductase, beta subunit: Marky_1847; nitrate reductase gamma subunit: Marky_1845. Alternatively: 2 Ferrocytochrome + Nitrate <=> 2 Ferricytochrome + Nitrite + H2O (R03071, EC 1.9.6.1). Catalysed by nitrate reductase (cytochrome): Marky_1807.
2. Nitrite <=> Ammonia. Reaction R00787 or R05712. No gene is listed for this step.

Cysteine biosynthesis, methionine => cysteine (module M00609, partly present):
1. L-Methionine <=> S-Adenosyl-L-methionine. Orthophosphate + Diphosphate + S-Adenosyl-L-methionine <=> ATP + L-Methionine + H2O (R00177, EC 2.5.1.6). Catalysed by S-adenosylmethionine synthetase: Marky_0623.
2. S-Adenosyl-L-methionine <=> S-Adenosyl-L-homocysteine (R10404, EC 2.1.1.-). Catalysed by putative AdoMet-dependent methyltransferase: Marky_0635.
3. S-Adenosyl-L-homocysteine <=> S-Ribosyl-L-homocysteine. Reaction R00194. No gene is listed for this step.
4. S-Ribosyl-L-homocysteine <=> L-Homocysteine. S-Ribosyl-L-homocysteine <=> (S)-4,5-Dihydroxypentane-2,3-dione + L-Homocysteine (R01291, EC 4.4.1.21). Catalysed by S-ribosylhomocysteine lyase: Marky_0393.
5. L-Homocysteine <=> L-Cystathionine. Reaction R10305. No gene is listed for this step.
6. L-Cystathionine <=> L-Cysteine. Reaction R01001. No gene is listed for this step.

Thiamine salvage pathway, HMP/HET => TMP (module M00899, partly present):
1. 5-(2-Hydroxyethyl)-4-methylthiazole <=> 4-Methyl-5-(2-phosphooxyethyl)thiazole. Reaction R04448. No gene is listed for this step.
2. New starting compound: 4-Amino-5-hydroxymethyl-2-methylpyrimidine <=> 4-Amino-2-methyl-5-(phosphooxymethyl)pyrimidine. ATP + 4-Amino-5-hydroxymethyl-2-methylpyrimidine <=> ADP + 4-Amino-2-methyl-5-(phosphooxymethyl)pyrimidine (R03471, EC 2.7.1.49). Catalysed by hydroxymethylpyrimidine/phosphomethylpyrimidine kinase: Marky_1746.
3. 4-Amino-2-methyl-5-(phosphooxymethyl)pyrimidine <=> 4-Amino-5-hydroxymethyl-2-methylpyrimidine diphosphate. Reaction R04509 (Marky_1746), as in step 7 of module M00895.
4. 4-Amino-5-hydroxymethyl-2-methylpyrimidine diphosphate + 4-Methyl-5-(2-phosphooxyethyl)thiazole <=> Thiamin monophosphate. 4-Amino-5-hydroxymethyl-2-methylpyrimidine diphosphate + 4-Methyl-5-(2-phosphooxyethyl)thiazole <=> Diphosphate + Thiamin monophosphate (R03223, EC 2.5.1.3). Catalysed by thiamine-phosphate pyrophosphorylase: Marky_1741.

Propanoyl-CoA metabolism, propanoyl-CoA => succinyl-CoA (module M00741, partly present):
1. Propanoyl-CoA <=> (S)-Methylmalonyl-CoA. Reaction R01859. No gene is listed for this step.
2. (S)-Methylmalonyl-CoA <=> (R)-Methylmalonyl-CoA. (R)-Methylmalonyl-CoA <=> (S)-Methylmalonyl-CoA (R02765, EC 5.1.99.1). Catalysed by methylmalonyl-CoA/ethylmalonyl-CoA epimerase: Marky_0409.
3. (R)-Methylmalonyl-CoA <=> Succinyl-CoA (R00833, EC 5.4.99.2). Catalysed by methylmalonyl-CoA mutase, N-terminal domain: Marky_1004, Marky_1414; methylmalonyl-CoA mutase, C-terminal domain: Marky_1003.

Guanine ribonucleotide degradation, GMP => Urate (module M00959, partly present):
1. GMP <=> Guanosine. GMP + H2O <=> Guanosine + Orthophosphate (R01227, EC 3.1.3.5). Catalysed by 5'/3'-nucleotidase: Marky_0092.
2. Guanosine <=> Guanine. Guanosine + Orthophosphate <=> Guanine + alpha-D-Ribose 1-phosphate (R02147, EC 2.4.2.1). Catalysed by purine-nucleoside phosphorylase: Marky_0893; purine-nucleoside phosphorylase: Marky_0922; purine-nucleoside/S-methyl-5'-thioadenosine phosphorylase / adenosine deaminase: Marky_2115.
3. Guanine <=> Xanthine. Reaction R01676. No gene is listed for this step.
4. Xanthine <=> Urate. Reaction R02103 or R02107. No gene is listed for this step.

GDP-DDmanHep biosynthesis, sedoheptulose-7P => GDP-DDmanHep (module M01028, partly present):
1. Sedoheptulose 7-phosphate <=> D-glycero-alpha-D-manno-Heptose 7-phosphate (R09769, EC 5.3.1.28). Catalysed by D-sedoheptulose 7-phosphate isomerase: Marky_1654.
2. D-glycero-alpha-D-manno-Heptose 7-phosphate <=> D-glycero-alpha-D-manno-Heptose 1,7-bisphosphate. D-glycero-alpha-D-manno-Heptose 7-phosphate + ATP <=> D-glycero-alpha-D-manno-Heptose 1,7-bisphosphate + ADP (R09770, EC 2.7.1.168). Catalysed by D-glycero-alpha-D-manno-heptose-7-phosphate kinase: Marky_1653.
3. D-glycero-alpha-D-manno-Heptose 1,7-bisphosphate <=> D-glycero-alpha-D-manno-Heptose 1-phosphate. Reaction R09771. No gene is listed for this step.
4. D-glycero-alpha-D-manno-Heptose 1-phosphate <=> GDP-D-glycero-alpha-D-manno-heptose. Reaction R09772. No gene is listed for this step.

GDP-Man biosynthesis, Fru-6P => GDP-Man (module M01000, partly present):
1. D-Fructose 6-phosphate <=> D-Mannose 6-phosphate. D-Mannose 6-phosphate <=> D-Fructose 6-phosphate (R00772, EC 5.3.1.8). Catalysed by mannose-6-phosphate isomerase: Marky_1835.
2. D-Mannose 6-phosphate <=> D-Mannose 1-phosphate. Reaction R01818. No gene is listed for this step.
3. D-Mannose 1-phosphate <=> GDP-mannose. GTP + D-Mannose 1-phosphate <=> Diphosphate + GDP-mannose (R00885, EC 2.7.7.13). Catalysed by mannose-1-phosphate guanylyltransferase: Marky_0493, Marky_0731.

Further reactions:
  3-Hydroxypropionyl-CoA <=> Propenoyl-CoA. 3-Hydroxypropionyl-CoA <=> Propenoyl-CoA + H2O (R03045, EC 4.2.1.17). Catalysed by enoyl-CoA hydratase: Marky_1278.
  Catechol <=> 2-Hydroxymuconate semialdehyde. Catechol + Oxygen <=> 2-Hydroxymuconate semialdehyde (R00816, EC 1.13.11.2). Catalysed by catechol 2,3-dioxygenase: Marky_0712.
  4-Methylcatechol <=> 2-Hydroxy-5-methyl-cis,cis-muconic semialdehyde. 4-Methylcatechol + Oxygen <=> 2-Hydroxy-5-methyl-cis,cis-muconic semialdehyde (R05295, EC 1.13.11.2). Catalysed by catechol 2,3-dioxygenase: Marky_0712.
  3-Oxo-OPC8-CoA <=> OPC6-CoA. OPC6-CoA + Acetyl-CoA <=> CoA + 3-Oxo-OPC8-CoA (R07891, EC 2.3.1.16). Catalysed by acetyl-CoA acyltransferase: Marky_0041, Marky_1386.
  3-Oxo-OPC6-CoA <=> OPC4-CoA. OPC4-CoA + Acetyl-CoA <=> CoA + 3-Oxo-OPC6-CoA (R07895, EC 2.3.1.16). Catalysed by acetyl-CoA acyltransferase: Marky_0041, Marky_1386.
  3-Oxo-OPC4-CoA <=> (+)-7-Isojasmonic acid CoA. (+)-7-Isojasmonic acid CoA + Acetyl-CoA <=> CoA + 3-Oxo-OPC4-CoA (R07899, EC 2.3.1.16). Catalysed by acetyl-CoA acyltransferase: Marky_0041, Marky_1386.
  (R)-(Homo)2-citrate <=> cis-(Homo)2-aconitate. (R)-(Homo)2-citrate <=> cis-(Homo)2-aconitate + H2O (R10392, EC 4.2.1.114). Catalysed by methanogen homoaconitase large subunit: Marky_0672; methanogen homoaconitase small subunit: Marky_0671.
  cis-(Homo)2-aconitate <=> (-)-threo-Iso(homo)2-citrate. cis-(Homo)2-aconitate + H2O <=> (-)-threo-Iso(homo)2-citrate (R10393, EC 4.2.1.114). Catalysed by methanogen homoaconitase large subunit: Marky_0672; methanogen homoaconitase small subunit: Marky_0671.
  (R)-(Homo)2-citrate <=> (-)-threo-Iso(homo)2-citrate (R10391, EC 4.2.1.114). Catalysed by methanogen homoaconitase large subunit: Marky_0672; methanogen homoaconitase small subunit: Marky_0671.
  (R)-(Homo)3-citrate <=> cis-(Homo)3-aconitate. (R)-(Homo)3-citrate <=> cis-(Homo)3-aconitate + H2O (R10395, EC 4.2.1.114). Catalysed by methanogen homoaconitase large subunit: Marky_0672; methanogen homoaconitase small subunit: Marky_0671.
  cis-(Homo)3-aconitate <=> (-)-threo-Iso(homo)3-citrate. cis-(Homo)3-aconitate + H2O <=> (-)-threo-Iso(homo)3-citrate (R10396, EC 4.2.1.114). Catalysed by methanogen homoaconitase large subunit: Marky_0672; methanogen homoaconitase small subunit: Marky_0671.
  (R)-(Homo)3-citrate <=> (-)-threo-Iso(homo)3-citrate (R10394, EC 4.2.1.114). Catalysed by methanogen homoaconitase large subunit: Marky_0672; methanogen homoaconitase small subunit: Marky_0671.
  (R)-3-Hydroxybutanoyl-CoA <=> Crotonoyl-CoA. (R)-3-Hydroxybutanoyl-CoA <=> Crotonoyl-CoA + H2O (R03027, EC 4.2.1.55). Catalysed by 3-hydroxybutyryl-CoA dehydratase: Marky_2148.
  (2S)-Ethylmalonyl-CoA <=> (2R)-Ethylmalonyl-CoA (R09979, EC 5.1.99.1). Catalysed by methylmalonyl-CoA/ethylmalonyl-CoA epimerase: Marky_0409.
  2-Oxoglutarate <=> L-Glutamate. L-Glutamate + NADP+ + H2O <=> 2-Oxoglutarate + Ammonia + NADPH + H+ (R00248, EC 1.4.1.3). Catalysed by glutamate dehydrogenase (NAD(P)+): Marky_0810, Marky_0811.
  5'-Methylthioadenosine <=> S-Methyl-5-thio-D-ribose 1-phosphate. 5'-Methylthioadenosine + Orthophosphate <=> Adenine + S-Methyl-5-thio-D-ribose 1-phosphate (R01402, EC 2.4.2.28). Catalysed by purine-nucleoside/S-methyl-5'-thioadenosine phosphorylase / adenosine deaminase: Marky_2115.
  S-Methyl-5-thio-D-ribose 1-phosphate <=> S-Methyl-5-thio-D-ribulose 1-phosphate (R04420, EC 5.3.1.23). Catalysed by methylthioribose-1-phosphate isomerase: Marky_1095.
  Cobyrinate <=> Cob(II)yrinate a,c diamide. Cobyrinate + 2 L-Glutamine + 2 ATP + 2 H2O <=> Cob(II)yrinate a,c diamide + 2 L-Glutamate + 2 ADP + 2 Orthophosphate (R05815, EC 6.3.5.11). Catalysed by cobyrinic acid a,c-diamide synthase: Marky_1996.
  trans-Anhydromevalonate 5-phosphate <=> Isopentenyl phosphate. trans-Anhydromevalonate 5-phosphate <=> Isopentenyl phosphate + CO2 (R12895, EC 4.1.1.126). Catalysed by flavin prenyltransferase: Marky_0219.
  5-Oxopentanoate <=> Glutarate. 5-Oxopentanoate + NAD+ + H2O <=> Glutarate + NADH + H+ (R02401, EC 1.2.1.20). Catalysed by succinate-semialdehyde dehydrogenase / glutarate-semialdehyde dehydrogenase: Marky_0935.
  Glutaryl-CoA <=> Crotonoyl-CoA. Glutaryl-CoA + Electron-transferring flavoprotein <=> Crotonoyl-CoA + Reduced electron-transferring flavoprotein + CO2 (R02488, EC 1.3.8.6). Catalysed by glutaryl-CoA dehydrogenase: Marky_1588.
  (1R,6R)-6-Hydroxy-2-succinylcyclohexa-2,4-diene-1-carboxylate <=> 2-Succinylbenzoate. 2-Succinylbenzoate + H2O <=> (1R,6R)-6-Hydroxy-2-succinylcyclohexa-2,4-diene-1-carboxylate (R04031, EC 4.2.1.113). Catalysed by o-succinylbenzoate synthase: Marky_0024.
  1,4-Dihydroxy-2-naphthoyl-CoA <=> 1,4-Dihydroxy-2-naphthoate. 1,4-Dihydroxy-2-naphthoyl-CoA + H2O <=> 1,4-Dihydroxy-2-naphthoate + CoA (R07262, EC 3.1.2.28). Catalysed by 1,4-dihydroxy-2-naphthoyl-CoA hydrolase: Marky_1147.
  Delta1-Piperideine-2-carboxylate <=> L-Pipecolate. L-Pipecolate + NADP+ <=> Delta1-Piperideine-2-carboxylate + NADPH + H+ (R02203, EC 1.5.1.1). Catalysed by 1-piperideine-2-carboxylate/1-pyrroline-2-carboxylate reductase [NAD(P)H]: Marky_1461.
  Hydrogenobyrinate <=> Hydrogenobyrinate a,c diamide. Hydrogenobyrinate + 2 L-Glutamine + 2 ATP + 2 H2O <=> Hydrogenobyrinate a,c diamide + 2 Orthophosphate + 2 L-Glutamate + 2 ADP (R05224, EC 6.3.5.9). Catalysed by cobyrinic acid a,c-diamide synthase: Marky_1996.
  UDP-N-acetyl-alpha-D-glucosamine <=> UDP-3-O-(3-hydroxytetradecanoyl)-N-acetylglucosamine. (3R)-3-Hydroxytetradecanoyl-[acyl-carrier protein] + UDP-N-acetyl-alpha-D-glucosamine <=> Acyl-carrier protein + UDP-3-O-(3-hydroxytetradecanoyl)-N-acetylglucosamine (R04567, EC 2.3.1.129). Catalysed by UDP-N-acetylglucosamine acyltransferase: Marky_0344.
  UDP-3-O-(3-hydroxytetradecanoyl)-N-acetylglucosamine <=> UDP-3-O-(3-hydroxytetradecanoyl)-D-glucosamine. UDP-3-O-(3-hydroxytetradecanoyl)-N-acetylglucosamine + H2O <=> UDP-3-O-(3-hydroxytetradecanoyl)-D-glucosamine + Acetate (R04587, EC 3.5.1.108). Catalysed by UDP-3-O-[3-hydroxymyristoyl] N-acetylglucosamine deacetylase: Marky_0341.
  UDP-3-O-(3-hydroxytetradecanoyl)-D-glucosamine <=> UDP-2,3-bis(3-hydroxytetradecanoyl)glucosamine. UDP-3-O-(3-hydroxytetradecanoyl)-D-glucosamine + (3R)-3-Hydroxytetradecanoyl-[acyl-carrier protein] <=> UDP-2,3-bis(3-hydroxytetradecanoyl)glucosamine + Acyl-carrier protein (R04550, EC 2.3.1.191). Catalysed by UDP-3-O-[3-hydroxymyristoyl] glucosamine N-acyltransferase: Marky_0340.
  Glycolate + Oxygen <=> Glyoxylate + Hydrogen peroxide (R00475, EC 1.1.3.15). Catalysed by glycolate dehydrogenase FAD-linked subunit: Marky_1037; glycolate dehydrogenase FAD-binding subunit: Marky_0417; glycolate dehydrogenase iron-sulfur subunit: Marky_1549.
  Glyoxylate + L-Glutamate <=> 2-Oxoglutarate + Glycine. Glycine + 2-Oxoglutarate <=> Glyoxylate + L-Glutamate (R00372, EC 2.6.1.44). Catalysed by alanine-glyoxylate transaminase / serine-glyoxylate transaminase / serine-pyruvate transaminase: Marky_1509.
  Glyoxylate <=> Glycine. L-Alanine + Glyoxylate <=> Pyruvate + Glycine (R00369, EC 2.6.1.44). Catalysed by alanine-glyoxylate transaminase / serine-glyoxylate transaminase / serine-pyruvate transaminase: Marky_1509.
  Uridine <=> alpha-D-Ribose 1-phosphate. Uridine + Orthophosphate <=> Uracil + alpha-D-Ribose 1-phosphate (R01876, EC 2.4.2.2). Catalysed by pyrimidine-nucleoside phosphorylase: Marky_0238.
  D-Ribulose 1-phosphate <=> Glycerone phosphate. D-Ribulose 1-phosphate <=> Glycerone phosphate + Glycolaldehyde (R12696, EC 4.1.2.17). Catalysed by L-fuculose-phosphate aldolase: Marky_0448.
  Demethylmenaquinol <=> Menaquinol. Demethylmenaquinol + S-Adenosyl-L-methionine <=> Menaquinol + S-Adenosyl-L-homocysteine (R09736, EC 2.1.1.163). Catalysed by demethylmenaquinone methyltransferase / 2-methoxy-6-polyprenyl-1,4-benzoquinol methylase: Marky_0207.
  4-Hydroxybenzoate + all-trans-Polyprenyl diphosphate <=> 4-Hydroxy-3-polyprenylbenzoate. all-trans-Polyprenyl diphosphate + 4-Hydroxybenzoate <=> 4-Hydroxy-3-polyprenylbenzoate + Diphosphate (R05000, EC 2.5.1.39). Catalysed by 4-hydroxybenzoate polyprenyltransferase: Marky_1340.
  4-Hydroxy-3-polyprenylbenzoate <=> 2-Polyprenylphenol. 2-Polyprenylphenol + CO2 <=> 4-Hydroxy-3-polyprenylbenzoate (R04985, EC 4.1.1.98). Catalysed by 4-hydroxy-3-polyprenylbenzoate decarboxylase: Marky_0272; flavin prenyltransferase: Marky_0219.
  2-Methoxy-6-all-trans-polyprenyl-1,4-benzoquinol <=> 5-Methoxy-2-methyl-3-(all-trans-polyprenyl)benzene-1,4-diol. S-Adenosyl-L-methionine + 2-Methoxy-6-all-trans-polyprenyl-1,4-benzoquinol <=> S-Adenosyl-L-homocysteine + 5-Methoxy-2-methyl-3-(all-trans-polyprenyl)benzene-1,4-diol (R09737, EC 2.1.1.201). Catalysed by demethylmenaquinone methyltransferase / 2-methoxy-6-polyprenyl-1,4-benzoquinol methylase: Marky_0207.
  L-Aspartate 4-semialdehyde <=> (2S,4S)-4-Hydroxy-2,3,4,5-tetrahydrodipicolinate. L-Aspartate 4-semialdehyde + Pyruvate <=> (2S,4S)-4-Hydroxy-2,3,4,5-tetrahydrodipicolinate + H2O (R10147, EC 4.3.3.7). Catalysed by 4-hydroxy-tetrahydrodipicolinate synthase: Marky_1261.
  UDP-glucose <=> UDP-glucuronate. UDP-glucose + H2O + 2 NAD+ <=> UDP-glucuronate + 2 NADH + 2 H+ (R00286, EC 1.1.1.22). Catalysed by UDPglucose 6-dehydrogenase: Marky_1656.
  Cob(II)yrinate a,c diamide <=> Adenosyl cobyrinate a,c diamide. 2 ATP + 2 Cob(II)yrinate a,c diamide + [Reduced NADPH---hemoprotein reductase] <=> 2 Triphosphate + 2 Adenosyl cobyrinate a,c diamide + [Oxidized NADPH---hemoprotein reductase] (R12184, EC 2.5.1.17). Catalysed by cob(I)alamin adenosyltransferase: Marky_1767.
  Adenosyl cobyrinate a,c diamide <=> Adenosyl cobyrinate hexaamide. Adenosyl cobyrinate a,c diamide + 4 L-Glutamine + 4 ATP + 4 H2O <=> Adenosyl cobyrinate hexaamide + 4 L-Glutamate + 4 Orthophosphate + 4 ADP (R05225, EC 6.3.5.10). Catalysed by adenosylcobyric acid synthase: Marky_1994.
  Dimethylbenzimidazole <=> N1-(5-Phospho-alpha-D-ribosyl)-5,6-dimethylbenzimidazole. Nicotinate D-ribonucleotide + Dimethylbenzimidazole <=> Nicotinate + N1-(5-Phospho-alpha-D-ribosyl)-5,6-dimethylbenzimidazole + H+ (R04148, EC 2.4.2.21). Catalysed by nicotinate-nucleotide--dimethylbenzimidazole phosphoribosyltransferase: Marky_1993.
  Adenosine-GDP-cobinamide + alpha-Ribazole <=> Cobamide coenzyme. Cobamide coenzyme + GMP <=> Adenosine-GDP-cobinamide + alpha-Ribazole (R05223, EC 2.7.8.26). Catalysed by adenosylcobinamide-GDP ribazoletransferase: Marky_1992.
  trans-Cinnamate <=> cis-3-(3-Carboxyethenyl)-3,5-cyclohexadiene-1,2-diol. trans-Cinnamate + Oxygen + NADH + H+ <=> cis-3-(3-Carboxyethenyl)-3,5-cyclohexadiene-1,2-diol + NAD+ (R06783, EC 1.14.12.19). Catalysed by 3-phenylpropionate/trans-cinnamate dioxygenase ferredoxin component: Marky_1898.
  L-Formylkynurenine <=> L-Kynurenine. L-Formylkynurenine + H2O <=> Formate + L-Kynurenine (R01959, EC 3.5.1.9). Catalysed by arylformamidase: Marky_1513.
  Oxaloacetate <=> L-Aspartate. L-Aspartate + 2-Oxoglutarate <=> Oxaloacetate + L-Glutamate (R00355, EC 2.6.1.1). Catalysed by aspartate aminotransferase: Marky_0033.
  Anthraniloyl-CoA <=> 2-Methylquinolin-4-ol. Anthraniloyl-CoA + 2 Malonyl-CoA <=> 2-Methylquinolin-4-ol + 3 CO2 + 3 CoA (R12049, EC 2.3.1.-). Catalysed by acyl carrier protein: Marky_0842.
  Indoleglycerol phosphate <=> Indole. Indoleglycerol phosphate <=> Indole + D-Glyceraldehyde 3-phosphate (R02340, EC 4.2.1.20). Catalysed by tryptophan synthase alpha chain: Marky_1203; tryptophan synthase beta chain: Marky_1202.
  Acetate <=> Acetyl phosphate. ATP + Acetate <=> ADP + Acetyl phosphate (R00315, EC 2.7.2.1). Catalysed by acetate kinase: Marky_1410.
  Acetate <=> Acetyl-CoA. ATP + Acetate + CoA <=> AMP + Diphosphate + Acetyl-CoA (R00235, EC 6.2.1.1). Catalysed by acetyl-CoA synthetase: Marky_1370, Marky_1612, Marky_1817, Marky_1818.
  5,10-Methylenetetrahydrofolate <=> 5-Methyltetrahydrofolate. 5-Methyltetrahydrofolate + NAD+ <=> 5,10-Methylenetetrahydrofolate + NADH + H+ (R07168, EC 1.5.1.54). Catalysed by methylenetetrahydrofolate reductase (NADH): Marky_1160.
  Pyridoxine phosphate <=> Pyridoxal phosphate. Pyridoxine phosphate + Oxygen <=> Hydrogen peroxide + Pyridoxal phosphate (R00278, EC 1.4.3.5). Catalysed by pyridoxamine 5'-phosphate oxidase: Marky_1947.
  Cadaverine <=> 5-Aminopentanal. Cadaverine + 2-Oxoglutarate <=> 5-Aminopentanal + L-Glutamate (R12214, EC 2.6.1.82). Catalysed by putrescine aminotransferase: Marky_1162.
  Thiamine <=> Thiamin diphosphate. ATP + Thiamine <=> AMP + Thiamin diphosphate (R00619, EC 2.7.6.2). Catalysed by thiamine pyrophosphokinase: Marky_0225.
  L-Tryptophan <=> Tryptamine. L-Tryptophan <=> Tryptamine + CO2 (R00685, EC 4.1.1.105, 4.1.1.28). Catalysed by aromatic-L-amino-acid/L-tryptophan decarboxylase: Marky_1927.
  7,8-Dihydroneopterin 3'-triphosphate <=> 6-Pyruvoyltetrahydropterin. 7,8-Dihydroneopterin 3'-triphosphate <=> 6-Pyruvoyltetrahydropterin + Triphosphate (R04286, EC 4.2.3.12). Catalysed by 6-pyruvoyltetrahydropterin/6-carboxytetrahydropterin synthase: Marky_0658.
  L-Tyrosine <=> Tyramine. L-Tyrosine <=> Tyramine + CO2 (R00736, EC 4.1.1.28). Catalysed by aromatic-L-amino-acid/L-tryptophan decarboxylase: Marky_1927.
  Ammonia <=> L-Glutamine. ATP + L-Glutamate + Ammonia <=> ADP + Orthophosphate + L-Glutamine (R00253, EC 6.3.1.2). Catalysed by glutamine synthetase: Marky_1019.
  (2R)-O-Phospho-3-sulfolactate <=> (2R)-3-Sulfolactate. (2R)-O-Phospho-3-sulfolactate + H2O <=> (2R)-3-Sulfolactate + Orthophosphate (R05789, EC 3.1.3.71). Catalysed by 2-phosphosulfolactate phosphatase: Marky_0918, Marky_0962.
  (2R)-3-Sulfolactate <=> 3-Sulfopyruvate. (2R)-3-Sulfolactate + NAD+ <=> 3-Sulfopyruvate + NADH + H+ (R07136, EC 1.1.1.37). Catalysed by malate dehydrogenase: Marky_1259.
  L-Arginine <=> L-Ornithine + Urea. L-Arginine + H2O <=> L-Ornithine + Urea (R00551, EC 3.5.3.1). Catalysed by arginase: Marky_0850.
  Sedoheptulose 7-phosphate <=> D-glycero-beta-D-manno-Heptose 7-phosphate (R05645, EC 5.3.1.28). Catalysed by D-sedoheptulose 7-phosphate isomerase: Marky_1654.
  Reduced FMN <=> FMN. Reduced FMN + NAD+ <=> FMN + NADH + H+ (R05705, EC 1.5.1.36). Catalysed by flavin reductase (NADH): Marky_1265.
  Acetoacetate <=> (R)-3-Hydroxybutanoate. (R)-3-Hydroxybutanoate + NAD+ <=> Acetoacetate + NADH + H+ (R01361, EC 1.1.1.30). Catalysed by 3-hydroxybutyrate dehydrogenase: Marky_0025.
  L-Serine <=> Pyruvate. L-Serine <=> Pyruvate + Ammonia (R00220, EC 4.3.1.17). Catalysed by L-serine dehydratase: Marky_1110, Marky_1123.
  8-Amino-7-(carboxyamino)nonanoate <=> Dethiobiotin. 8-Amino-7-(carboxyamino)nonanoate + ATP <=> Dethiobiotin + ADP + Orthophosphate (R12934, EC 6.3.3.3). Catalysed by dethiobiotin synthetase: Marky_1878.
  D-Glucose 1-phosphate <=> CDP-glucose. CTP + D-Glucose 1-phosphate <=> Diphosphate + CDP-glucose (R00956, EC 2.7.7.33). Catalysed by glucose-1-phosphate cytidylyltransferase: Marky_0738.
  Decaprenol phosphate + UDP-N-acetyl-D-glucosamine <=> GlcNAc-pyrophosphoryldecaprenol. UDP-N-acetyl-D-glucosamine + Decaprenol phosphate <=> UMP + GlcNAc-pyrophosphoryldecaprenol (R12075, EC 2.7.8.35). Catalysed by UDP-GlcNAc:undecaprenyl-phosphate/decaprenyl-phosphate GlcNAc-1-phosphate transferase: Marky_1581.
  S-Adenosyl-L-homocysteine <=> L-Homocysteine. S-Adenosyl-L-homocysteine + H2O <=> Adenosine + L-Homocysteine (R00192, EC 3.13.2.1). Catalysed by adenosylhomocysteinase: Marky_0392.
  1D-myo-Inositol 3-phosphate <=> myo-Inositol. 1D-myo-Inositol 3-phosphate + H2O <=> myo-Inositol + Orthophosphate (R01187, EC 3.1.3.25). Catalysed by myo-inositol-1(or 4)-monophosphatase: Marky_1038.
  5-Hydroxy-L-tryptophan <=> Serotonin. 5-Hydroxy-L-tryptophan <=> Serotonin + CO2 (R02701, EC 4.1.1.28). Catalysed by aromatic-L-amino-acid/L-tryptophan decarboxylase: Marky_1927.
  3,4-Dihydroxy-L-phenylalanine <=> Dopamine. 3,4-Dihydroxy-L-phenylalanine <=> Dopamine + CO2 (R02080, EC 4.1.1.28). Catalysed by aromatic-L-amino-acid/L-tryptophan decarboxylase: Marky_1927.
  UDP-alpha-D-galactose <=> UDP-glucose. UDP-glucose <=> UDP-alpha-D-galactose (R00291, EC 5.1.3.2). Catalysed by UDP-glucose 4-epimerase: Marky_1822.
  2-Oxo-2,3-dihydrofuran-5-acetate <=> 3-Oxoadipate. 2-Oxo-2,3-dihydrofuran-5-acetate + H2O <=> 3-Oxoadipate (R02991, EC 3.1.1.24). Catalysed by 3-oxoadipate enol-lactonase: Marky_2146.
  1-Acyl-sn-glycerol 3-phosphate <=> Phosphatidate. Phosphatidate + CoA <=> 1-Acyl-sn-glycerol 3-phosphate + Acyl-CoA (R02241, EC 2.3.1.51). Catalysed by 1-acyl-sn-glycerol-3-phosphate acyltransferase: Marky_0426.
  (S)-1-Pyrroline-5-carboxylate <=> L-Proline. L-Proline + NAD+ <=> (S)-1-Pyrroline-5-carboxylate + NADH + H+ (R01248, EC 1.5.1.2). Catalysed by pyrroline-5-carboxylate reductase: Marky_1189.
  3-Phospho-D-glycerate <=> 3-Phosphonooxypyruvate. 3-Phospho-D-glycerate + NAD+ <=> 3-Phosphonooxypyruvate + NADH + H+ (R01513, EC 1.1.1.95). Catalysed by D-3-phosphoglycerate dehydrogenase / 2-oxoglutarate reductase: Marky_1168.
  Phosphatidate <=> CDP-diacylglycerol. CTP + Phosphatidate <=> Diphosphate + CDP-diacylglycerol (R01799, EC 2.7.7.41). Catalysed by phosphatidate cytidylyltransferase: Marky_1194.
  Fe-coproporphyrin III <=> Heme. Fe-coproporphyrin III + 2 S-Adenosyl-L-methionine <=> Heme + 2 CO2 + 2 5'-Deoxyadenosine + 2 L-Methionine (R12002, EC 1.3.98.6). Catalysed by AdoMet-dependent heme synthase: Marky_0519.
  L-Arogenate <=> L-Phenylalanine. L-Arogenate <=> L-Phenylalanine + H2O + CO2 (R00691, EC 4.2.1.51). Catalysed by prephenate dehydratase: Marky_1353.
  O-Acetyl-L-serine + Hydrogen sulfide <=> L-Cysteine. O-Acetyl-L-serine + Hydrogen sulfide <=> L-Cysteine + Acetate (R00897, EC 2.5.1.47). Catalysed by cysteine synthase: Marky_0637.
  Starch <=> D-Glucose 1-phosphate. Starch + Orthophosphate <=> Amylose + D-Glucose 1-phosphate (R02111, EC 2.4.1.1). Catalysed by 4-alpha-glucanotransferase: Marky_1436.
  UDP-N-acetyl-alpha-D-glucosamine <=> UDP-N-acetyl-D-mannosamine (R00420, EC 5.1.3.14). Catalysed by UDP-N-acetylglucosamine 2-epimerase (non-hydrolysing): Marky_1582.
  Hexadecanoic acid <=> Palmitoyl-CoA. ATP + Hexadecanoic acid + CoA <=> AMP + Palmitoyl-CoA + Diphosphate (R01280, EC 6.2.1.3). Catalysed by long-chain-fatty-acid---CoA ligase: Marky_1306, Marky_1388, Marky_1389.
  Ubiquinone + NADH + H+ => Ubiquinol + NAD+. Ubiquinone + NADH + H+ + 4 H+ <=> Ubiquinol + NAD+ + 4 H+ (R11945, EC 7.1.1.2). Catalysed by NADH-quinone oxidoreductase subunit A: Marky_0504; NADH-quinone oxidoreductase subunit B: Marky_0505; NADH-quinone oxidoreductase subunit C: Marky_0506; NADH-quinone oxidoreductase subunit D: Marky_0507; NADH-quinone oxidoreductase subunit E: Marky_0508; NADH-quinone oxidoreductase subunit F: Marky_0509; NADH-quinone oxidoreductase subunit G: Marky_0510; NADH-quinone oxidoreductase subunit H: Marky_0511; NADH-quinone oxidoreductase subunit I: Marky_0512; NADH-quinone oxidoreductase subunit J: Marky_0513; NADH-quinone oxidoreductase subunit K: Marky_0514; NADH-quinone oxidoreductase subunit L: Marky_0515; NADH-quinone oxidoreductase subunit M: Marky_0516; NADH-quinone oxidoreductase subunit N: Marky_0517.
  D-Ribose 5-phosphate <=> 5-Phospho-alpha-D-ribose 1-diphosphate. ATP + D-Ribose 5-phosphate <=> AMP + 5-Phospho-alpha-D-ribose 1-diphosphate (R01049, EC 2.7.6.1). Catalysed by ribose-phosphate pyrophosphokinase: Marky_0395, Marky_0642.
  D-Ribose 5-phosphate + D-Glyceraldehyde 3-phosphate + L-Glutamine <=> Pyridoxal phosphate. D-Ribose 5-phosphate + D-Glyceraldehyde 3-phosphate + L-Glutamine <=> Pyridoxal phosphate + L-Glutamate + 3 H2O + Orthophosphate (R10089, EC 4.3.3.6). Catalysed by pyridoxal 5'-phosphate synthase pdxS subunit: Marky_1228; pyridoxal 5'-phosphate synthase pdxT subunit: Marky_1227.
